Pathway: Nucleotide metabolism - Chondrus crispus (carragheen)
KEGG pathway ccp01232
Organism: Chondrus crispus (carragheen) (Eukaryotes > Plants > Red algae > Florideophyceae)
The steps and any description are KEGG's general ones. This genome's genes are matched to them by orthology.
Only part of this genome's gene assignments is listed here.
Class: Pathway map

[Deoxyribonucleotide biosynthesis, ADP/GDP/CDP/UDP => dATP/dGTP/dCTP/dUTP (module M00053, complete in this genome)]
1) ADP => dADP. dADP + Thioredoxin disulfide + H2O <=> Thioredoxin + ADP (R02017, EC 1.17.4.1). Catalysed by ribonucleoside-diphosphate reductase subunit M1: CHC_T00008926001; ribonucleoside-diphosphate reductase subunit M2: CHC_T00008864001.
2) dADP <=> dATP. ATP + dADP <=> ADP + dATP (R01137, EC 2.7.4.6). Catalysed by nucleoside-diphosphate kinase: CHC_T00001471001, CHC_T00009233001, CHC_T00009258001.
3) New starting compound: GDP => dGDP. dGDP + Thioredoxin disulfide + H2O <=> GDP + Thioredoxin (R02019, EC 1.17.4.1). Catalysed by ribonucleoside-diphosphate reductase subunit M1: CHC_T00008926001; ribonucleoside-diphosphate reductase subunit M2: CHC_T00008864001.
4) dGDP <=> dGTP. ATP + dGDP <=> ADP + dGTP (R01857, EC 2.7.4.6). Catalysed by nucleoside-diphosphate kinase: CHC_T00001471001, CHC_T00009233001, CHC_T00009258001.
5) New starting compound: CDP => dCDP. dCDP + Thioredoxin disulfide + H2O <=> Thioredoxin + CDP (R02024, EC 1.17.4.1). Catalysed by ribonucleoside-diphosphate reductase subunit M1: CHC_T00008926001; ribonucleoside-diphosphate reductase subunit M2: CHC_T00008864001.
6) dCDP <=> dCTP. ATP + dCDP <=> ADP + dCTP (R02326, EC 2.7.4.6). Catalysed by nucleoside-diphosphate kinase: CHC_T00001471001, CHC_T00009233001, CHC_T00009258001.
7) New starting compound: UDP <=> dUDP. dUDP + Thioredoxin disulfide + H2O <=> Thioredoxin + UDP (R02018, EC 1.17.4.1). Catalysed by ribonucleoside-diphosphate reductase subunit M1: CHC_T00008926001; ribonucleoside-diphosphate reductase subunit M2: CHC_T00008864001.
8) dUDP <=> dUTP. ATP + dUDP <=> ADP + dUTP (R02331, EC 2.7.4.6). Catalysed by nucleoside-diphosphate kinase: CHC_T00001471001, CHC_T00009233001, CHC_T00009258001.

[Pyrimidine deoxyribonucleotide biosynthesis, UDP => dTTP (module M00938, complete in this genome)]
1) UDP <=> dUDP. Reaction R02018 (CHC_T00008926001, CHC_T00008864001), as in step 7 of module M00053.
2) dUDP <=> dUTP. Reaction R02331 (CHC_T00001471001, CHC_T00009233001, CHC_T00009258001), as in step 8 of module M00053.
3) dUTP => dUMP. dUTP + H2O <=> dUMP + Diphosphate (R02100, EC 3.6.1.23). Catalysed by dUTP diphosphatase: CHC_T00002427001.
4) dUMP => dTMP. dUMP + 5,10-Methylenetetrahydrofolate <=> Dihydrofolate + dTMP (R02101, EC 2.1.1.45). Catalysed by dihydrofolate reductase / thymidylate synthase: CHC_T00010030001.
5) dTMP => dTDP. ATP + dTMP <=> ADP + dTDP (R02094, EC 2.7.4.9). Catalysed by dTMP kinase: CHC_T00002059001.
6) dTDP <=> dTTP. ATP + dTDP <=> ADP + dTTP (R02093, EC 2.7.4.6). Catalysed by nucleoside-diphosphate kinase: CHC_T00001471001, CHC_T00009233001, CHC_T00009258001.

[Guanine ribonucleotide biosynthesis, IMP => GDP,GTP (module M00050, complete in this genome)]
1) IMP => Xanthosine 5'-phosphate. IMP + NAD+ + H2O <=> Xanthosine 5'-phosphate + NADH + H+ (R01130, EC 1.1.1.205). Catalysed by IMP dehydrogenase: CHC_T00009518001.
2) Xanthosine 5'-phosphate => GMP. ATP + Xanthosine 5'-phosphate + Ammonia <=> AMP + Diphosphate + GMP (R01230, EC 6.3.5.2). Catalysed by GMP synthase (glutamine-hydrolysing): CHC_T00009427001. Alternatively: ATP + Xanthosine 5'-phosphate + L-Glutamine + H2O <=> AMP + Diphosphate + GMP + L-Glutamate (R01231, EC 6.3.5.2). Catalysed by GMP synthase (glutamine-hydrolysing): CHC_T00009427001.
3) GMP <=> GDP. ATP + GMP <=> ADP + GDP (R00332, EC 2.7.4.8). Catalysed by guanylate kinase: CHC_T00007666001, CHC_T00009386001.
4) GDP <=> GTP. ATP + GDP <=> ADP + GTP (R00330, EC 2.7.4.6). Catalysed by nucleoside-diphosphate kinase: CHC_T00001471001, CHC_T00009233001, CHC_T00009258001.

[Pyrimidine ribonucleotide biosynthesis, UMP => UDP/UTP,CDP/CTP (module M00052, complete in this genome)]
1) UMP <=> UDP. ATP + UMP <=> ADP + UDP (R00158, EC 2.7.4.14). Catalysed by UMP-CMP kinase: CHC_T00004355001.
2) UDP <=> UTP. ATP + UDP <=> ADP + UTP (R00156, EC 2.7.4.6). Catalysed by nucleoside-diphosphate kinase: CHC_T00001471001, CHC_T00009233001, CHC_T00009258001.
3) UTP => CTP. ATP + UTP + Ammonia <=> ADP + Orthophosphate + CTP (R00571, EC 6.3.4.2). Catalysed by CTP synthase: CHC_T00007798001. Alternatively: ATP + UTP + L-Glutamine + H2O <=> ADP + Orthophosphate + CTP + L-Glutamate (R00573, EC 6.3.4.2). Catalysed by CTP synthase: CHC_T00007798001.
4) CTP <=> CDP. ATP + CDP <=> ADP + CTP (R00570, EC 2.7.4.6). Catalysed by nucleoside-diphosphate kinase: CHC_T00001471001, CHC_T00009233001, CHC_T00009258001.

[Adenine ribonucleotide biosynthesis, IMP => ADP,ATP (module M00049, complete in this genome)]
1) IMP => N6-(1,2-Dicarboxyethyl)-AMP. GTP + IMP + L-Aspartate <=> GDP + Orthophosphate + N6-(1,2-Dicarboxyethyl)-AMP (R01135, EC 6.3.4.4). Catalysed by adenylosuccinate synthase: CHC_T00009314001.
2) N6-(1,2-Dicarboxyethyl)-AMP => AMP. N6-(1,2-Dicarboxyethyl)-AMP <=> Fumarate + AMP (R01083, EC 4.3.2.2). Catalysed by adenylosuccinate lyase: CHC_T00008097001.
3) AMP <=> ADP. ATP + AMP <=> 2 ADP (R00127, EC 2.7.4.3). Catalysed by adenylate kinase: CHC_T00000884001, CHC_T00006303001.
4) ADP <=> ATP. ATP + NDP <=> ADP + Nucleoside triphosphate (R00331, EC 2.7.4.6). Catalysed by nucleoside-diphosphate kinase: CHC_T00001471001, CHC_T00009233001, CHC_T00009258001.

[Adenine ribonucleotide degradation, AMP => Urate (module M00958, partly present)]
1) AMP => IMP. AMP + H2O <=> IMP + Ammonia (R00181, EC 3.5.4.6). Catalysed by AMP deaminase: CHC_T00008583001.
2) IMP => Inosine. IMP + H2O <=> Inosine + Orthophosphate (R01126, EC 3.1.3.5). Catalysed by 5'-nucleotidase: CHC_T00001495001, CHC_T00009111001.
3) From the substrate of step 1: AMP => Adenosine. AMP + H2O <=> Adenosine + Orthophosphate (R00183, EC 3.1.3.5). Catalysed by 5'-nucleotidase: CHC_T00001495001, CHC_T00009111001.
4) Adenosine => Inosine. Reaction R01560.
5) Inosine <=> Hypoxanthine. Reaction R01863.
6) Hypoxanthine => Xanthine. Hypoxanthine + NAD+ + H2O <=> Xanthine + NADH + H+ (R01768, EC 1.17.1.4). Catalysed by xanthine dehydrogenase/oxidase: CHC_T00006216001. Alternatively: Hypoxanthine + Oxygen + H2O <=> Xanthine + Hydrogen peroxide (R01769, EC 1.17.3.2). Catalysed by xanthine dehydrogenase/oxidase: CHC_T00006216001.
7) Xanthine => Urate. Xanthine + NAD+ + H2O <=> Urate + NADH + H+ (R02103, EC 1.17.1.4). Catalysed by xanthine dehydrogenase/oxidase: CHC_T00006216001. Alternatively: Xanthine + H2O + Oxygen <=> Urate + Hydrogen peroxide (R02107, EC 1.17.3.2). Catalysed by xanthine dehydrogenase/oxidase: CHC_T00006216001.

[Further reactions]
  GMP => Guanosine. GMP + H2O <=> Guanosine + Orthophosphate (R01227, EC 3.1.3.5). Catalysed by 5'-nucleotidase: CHC_T00001495001, CHC_T00009111001.
  Hypoxanthine => IMP. IMP + Diphosphate <=> Hypoxanthine + 5-Phospho-alpha-D-ribose 1-diphosphate (R01132, EC 2.4.2.8). Catalysed by hypoxanthine phosphoribosyltransferase: CHC_T00004428001.
  GDP => GMP. GDP + H2O <=> GMP + Orthophosphate (R00328, EC 3.6.1.6). Catalysed by ectonucleoside triphosphate diphosphohydrolase 5/6: CHC_T00001236001; soluble calcium-activated nucleotidase 1: CHC_T00003677001.
  dGMP => Deoxyguanosine. dGMP + H2O <=> Deoxyguanosine + Orthophosphate (R01968, EC 3.1.3.5, 3.1.3.89). Catalysed by 5'-nucleotidase: CHC_T00001495001, CHC_T00009111001; 5'-deoxynucleotidase: CHC_T00000597001.
  Guanine => GMP. GMP + Diphosphate <=> Guanine + 5-Phospho-alpha-D-ribose 1-diphosphate (R01229, EC 2.4.2.8). Catalysed by hypoxanthine phosphoribosyltransferase: CHC_T00004428001.
  dGMP <=> dGDP. ATP + dGMP <=> ADP + dGDP (R02090, EC 2.7.4.8). Catalysed by guanylate kinase: CHC_T00007666001, CHC_T00009386001.
  Uracil => UMP. UMP + Diphosphate <=> Uracil + 5-Phospho-alpha-D-ribose 1-diphosphate (R00966, EC 2.4.2.9). Catalysed by uracil phosphoribosyltransferase: CHC_T00000924001.
  UMP => Uridine. UMP + H2O <=> Uridine + Orthophosphate (R00963, EC 3.1.3.5). Catalysed by 5'-nucleotidase: CHC_T00001495001, CHC_T00009111001.
  Uridine => UMP. ATP + Uridine <=> ADP + UMP (R00964, EC 2.7.1.48). Catalysed by uridine kinase: CHC_T00004071001.
  Uridine => UMP. GTP + Uridine <=> GDP + UMP (R00968, EC 2.7.1.48). Catalysed by uridine kinase: CHC_T00004071001.
  CMP => Cytidine. CMP + H2O <=> Cytidine + Orthophosphate (R00511, EC 3.1.3.5). Catalysed by 5'-nucleotidase: CHC_T00001495001, CHC_T00009111001.
  Cytidine => CMP. ATP + Cytidine <=> ADP + CMP (R00513, EC 2.7.1.48). Catalysed by uridine kinase: CHC_T00004071001.
  CMP <=> CDP. ATP + CMP <=> ADP + CDP (R00512, EC 2.7.4.14). Catalysed by UMP-CMP kinase: CHC_T00004355001.
  Cytidine => CMP. GTP + Cytidine <=> GDP + CMP (R00517, EC 2.7.1.48). Catalysed by uridine kinase: CHC_T00004071001.
  Cytidine => Uridine. Cytidine + H2O <=> Uridine + Ammonia (R01878, EC 3.5.4.5). Catalysed by cytidine deaminase: CHC_T00000921001.
  dCMP => dUMP. dCMP + H2O <=> dUMP + Ammonia (R01663, EC 3.5.4.12). Catalysed by dCMP deaminase: CHC_T00004709001.
  dUMP => dUDP. ATP + dUMP <=> ADP + dUDP (R02098, EC 2.7.4.9). Catalysed by dTMP kinase: CHC_T00002059001.
  dUMP => Deoxyuridine. dUMP + H2O <=> Deoxyuridine + Orthophosphate (R02102, EC 3.1.3.5, 3.1.3.89). Catalysed by 5'-nucleotidase: CHC_T00001495001, CHC_T00009111001; 5'-deoxynucleotidase: CHC_T00000597001.
  dCMP => Deoxycytidine. dCMP + H2O <=> Deoxycytidine + Orthophosphate (R01664, EC 3.1.3.5, 3.1.3.89). Catalysed by 5'-nucleotidase: CHC_T00001495001, CHC_T00009111001; 5'-deoxynucleotidase: CHC_T00000597001.
  dCMP <=> dCDP. ATP + dCMP <=> ADP + dCDP (R01665, EC 2.7.4.14). Catalysed by UMP-CMP kinase: CHC_T00004355001.
  Deoxycytidine => Deoxyuridine. Deoxycytidine + H2O <=> Deoxyuridine + Ammonia (R02485, EC 3.5.4.5). Catalysed by cytidine deaminase: CHC_T00000921001.
  dTMP => Thymidine. dTMP + H2O <=> Thymidine + Orthophosphate (R01569, EC 3.1.3.5, 3.1.3.89). Catalysed by 5'-nucleotidase: CHC_T00001495001, CHC_T00009111001; 5'-deoxynucleotidase: CHC_T00000597001.
  Adenosine <=> AMP. ATP + Adenosine <=> ADP + AMP (R00185, EC 2.7.1.20). Catalysed by adenosine kinase: CHC_T00008498001.
  Xanthine => Xanthosine 5'-phosphate. Xanthosine 5'-phosphate + Diphosphate <=> Xanthine + 5-Phospho-alpha-D-ribose 1-diphosphate (R02142, EC 2.4.2.8). Catalysed by hypoxanthine phosphoribosyltransferase: CHC_T00004428001.
  Xanthosine 5'-phosphate => Xanthosine. Xanthosine 5'-phosphate + H2O <=> Xanthosine + Orthophosphate (R02719, EC 3.1.3.5). Catalysed by 5'-nucleotidase: CHC_T00001495001, CHC_T00009111001.
  XTP => Xanthosine 5'-phosphate. XTP + H2O <=> Xanthosine 5'-phosphate + Diphosphate (R02720, EC 3.6.1.66). Catalysed by XTP/dITP diphosphohydrolase: CHC_T00009365001.
  dIDP <=> dITP. ATP + dIDP <=> ADP + dITP (R03530, EC 2.7.4.6). Catalysed by nucleoside-diphosphate kinase: CHC_T00001471001, CHC_T00009233001, CHC_T00009258001.
  dITP => 2'-Deoxyinosine 5'-phosphate. dITP + H2O <=> 2'-Deoxyinosine 5'-phosphate + Diphosphate (R03531, EC 3.6.1.66). Catalysed by XTP/dITP diphosphohydrolase: CHC_T00009365001.
  2'-Deoxyinosine 5'-phosphate => Deoxyinosine. 2'-Deoxyinosine 5'-phosphate + H2O <=> Deoxyinosine + Orthophosphate (R12958, EC 3.1.3.5, 3.1.3.89). Catalysed by 5'-nucleotidase: CHC_T00001495001, CHC_T00009111001; 5'-deoxynucleotidase: CHC_T00000597001.
  IDP <=> ITP. ATP + IDP <=> ADP + ITP (R00722, EC 2.7.4.6). Catalysed by nucleoside-diphosphate kinase: CHC_T00001471001, CHC_T00009233001, CHC_T00009258001.
  IDP => IMP. IDP + H2O <=> IMP + Orthophosphate (R00961, EC 3.6.1.6). Catalysed by ectonucleoside triphosphate diphosphohydrolase 5/6: CHC_T00001236001; soluble calcium-activated nucleotidase 1: CHC_T00003677001.
  dAMP <=> dADP. ATP + dAMP <=> ADP + dADP (R01547, EC 2.7.4.3). Catalysed by adenylate kinase: CHC_T00000884001, CHC_T00006303001.
  dAMP => Deoxyadenosine. dAMP + H2O <=> Deoxyadenosine + Orthophosphate (R02088, EC 3.1.3.5, 3.1.3.89). Catalysed by 5'-nucleotidase: CHC_T00001495001, CHC_T00009111001; 5'-deoxynucleotidase: CHC_T00000597001.

[Modules complete in this genome]
  Adenine ribonucleotide biosynthesis, IMP => ADP,ATP (M00049)
  Guanine ribonucleotide biosynthesis, IMP => GDP,GTP (M00050)
  Pyrimidine ribonucleotide biosynthesis, UMP => UDP/UTP,CDP/CTP (M00052)
  Deoxyribonucleotide biosynthesis, ADP/GDP/CDP/UDP => dATP/dGTP/dCTP/dUTP (M00053)
  Pyrimidine deoxyribonucleotide biosynthesis, UDP => dTTP (M00938)
